One subsystem of SRR9274875.asm1 (Gibbons-Lab/2021_microbiome_course_data), a genome-scale metabolic model of an organism or community that the file does not name: 4 reactions and 2 genes.
The model file names no subsystems; reactions are grouped by the subsystem or pathway that their identifiers have in BiGG, VMH, KEGG or MetaCyc, so a group may be only a fragment of its pathway.

1. 2-[hydroxy(phenyl)methyl]-succinyl-CoA dehydrogenase
   (Hydroxymethylphenyl)succinyl-CoA + NAD+ <-> H+ + NADH + O-Succinylbenzoyl-CoA  (cytosol)
   Genes: k141_14_162 and k141_45_34

2. Benzoylsuccinyl-CoA thiolase
   CoA + 4 H+ + O-Succinylbenzoyl-CoA <-> Benzoyl-CoA + Succinyl-CoA  (cytosol)

3. Succinyl:benzoate CoA transferase
   Benzoate + 4 H+ + Succinyl-CoA <-> Benzoyl-CoA + Succinate  (cytosol)

4. Benzaldehyde dehydrogenase, EC 1.2.1.28, 1.2.1.29
   Benzaldehyde + H2O + NAD+ <-> Benzoate + 2 H+ + NADH  (cytosol)

Subsystem: Aromatic Compound degradation